# Metabolic pathways - Pseudopodoces humilis (Tibetan ground-tit) (part 1 of 14)
KEGG pathway phi01100
Organism: Pseudopodoces humilis (Tibetan ground-tit) (Eukaryotes > Animals > Birds > Passeriformes)
Derived from the reference map by orthology, which does not show that the pathway is active here.
Class: Pathway map

[Fatty acid biosynthesis, elongation (module M00083, complete in this genome)]
(1) Acetyl-[acyl-carrier protein] + Malonyl-[acyl-carrier protein] <=> Acetoacetyl-[acp]. Acetyl-[acyl-carrier protein] + Malonyl-[acyl-carrier protein] <=> Acetoacetyl-[acp] + CO2 + Acyl-carrier protein (R04355, EC 2.3.1.179, 2.3.1.85). Catalysed by fatty acid synthase, animal type: FASN (102102393); 3-oxoacyl-[acyl-carrier-protein] synthase II: OXSM (102110951).
(2) Acetoacetyl-[acp] <=> (3R)-3-Hydroxybutanoyl-[acyl-carrier protein]. (3R)-3-Hydroxybutanoyl-[acyl-carrier protein] + NADP+ <=> Acetoacetyl-[acp] + NADPH + H+ (R04533, EC 2.3.1.85, 1.1.1.-). Catalysed by fatty acid synthase, animal type: FASN; carbonyl reductase 4 / 3-oxoacyl-[acyl-carrier protein] reductase beta subunit: CBR4 (102112601).
(3) (3R)-3-Hydroxybutanoyl-[acyl-carrier protein] <=> But-2-enoyl-[acyl-carrier protein]. (3R)-3-Hydroxybutanoyl-[acyl-carrier protein] <=> But-2-enoyl-[acyl-carrier protein] + H2O (R04428, EC 2.3.1.85). Catalysed by fatty acid synthase, animal type: FASN.
(4) But-2-enoyl-[acyl-carrier protein] <=> Butyryl-[acp]. Butyryl-[acp] + NADP+ <=> But-2-enoyl-[acyl-carrier protein] + NADPH + H+ (R04430, EC 2.3.1.85, 1.3.1.-). Catalysed by fatty acid synthase, animal type: FASN; mitochondrial enoyl-[acyl-carrier protein] reductase / trans-2-enoyl-CoA reductase: MECR (102104482).
(5) Butyryl-[acp] + Malonyl-[acyl-carrier protein] <=> 3-Oxohexanoyl-[acp]. Butyryl-[acp] + Malonyl-[acyl-carrier protein] <=> 3-Oxohexanoyl-[acp] + CO2 + Acyl-carrier protein (R04952, EC 2.3.1.179, 2.3.1.85). Catalysed by fatty acid synthase, animal type: FASN; 3-oxoacyl-[acyl-carrier-protein] synthase II: OXSM.
(6) 3-Oxohexanoyl-[acp] <=> (3R)-3-Hydroxyhexanoyl-[acyl-carrier protein]. (3R)-3-Hydroxyhexanoyl-[acyl-carrier protein] + NADP+ <=> 3-Oxohexanoyl-[acp] + NADPH + H+ (R04953, EC 2.3.1.85, 1.1.1.-). Catalysed by fatty acid synthase, animal type: FASN; carbonyl reductase 4 / 3-oxoacyl-[acyl-carrier protein] reductase beta subunit: CBR4.
(7) (3R)-3-Hydroxyhexanoyl-[acyl-carrier protein] <=> trans-Hex-2-enoyl-[acp]. (3R)-3-Hydroxyhexanoyl-[acyl-carrier protein] <=> trans-Hex-2-enoyl-[acp] + H2O (R04954, EC 2.3.1.85). Catalysed by fatty acid synthase, animal type: FASN.
(8) trans-Hex-2-enoyl-[acp] <=> Hexanoyl-[acp]. Hexanoyl-[acp] + NADP+ <=> trans-Hex-2-enoyl-[acp] + NADPH + H+ (R04956, EC 2.3.1.85, 1.3.1.-). Catalysed by fatty acid synthase, animal type: FASN; mitochondrial enoyl-[acyl-carrier protein] reductase / trans-2-enoyl-CoA reductase: MECR.
(9) Hexanoyl-[acp] + Malonyl-[acyl-carrier protein] <=> 3-Oxooctanoyl-[acp]. Hexanoyl-[acp] + Malonyl-[acyl-carrier protein] <=> 3-Oxooctanoyl-[acp] + CO2 + Acyl-carrier protein (R04957, EC 2.3.1.179, 2.3.1.85). Catalysed by fatty acid synthase, animal type: FASN; 3-oxoacyl-[acyl-carrier-protein] synthase II: OXSM.
(10) 3-Oxooctanoyl-[acp] <=> (3R)-3-Hydroxyoctanoyl-[acyl-carrier protein]. (3R)-3-Hydroxyoctanoyl-[acyl-carrier protein] + NADP+ <=> 3-Oxooctanoyl-[acp] + NADPH + H+ (R04536, EC 2.3.1.85, 1.1.1.-). Catalysed by fatty acid synthase, animal type: FASN; carbonyl reductase 4 / 3-oxoacyl-[acyl-carrier protein] reductase beta subunit: CBR4.
(11) (3R)-3-Hydroxyoctanoyl-[acyl-carrier protein] <=> trans-Oct-2-enoyl-[acp]. (3R)-3-Hydroxyoctanoyl-[acyl-carrier protein] <=> trans-Oct-2-enoyl-[acp] + H2O (R04537, EC 2.3.1.85). Catalysed by fatty acid synthase, animal type: FASN.
(12) trans-Oct-2-enoyl-[acp] <=> Octanoyl-[acp]. Octanoyl-[acp] + NADP+ <=> trans-Oct-2-enoyl-[acp] + NADPH + H+ (R04959, EC 2.3.1.85, 1.3.1.-). Catalysed by fatty acid synthase, animal type: FASN; mitochondrial enoyl-[acyl-carrier protein] reductase / trans-2-enoyl-CoA reductase: MECR.
(13) Octanoyl-[acp] + Malonyl-[acyl-carrier protein] <=> 3-Oxodecanoyl-[acp]. Octanoyl-[acp] + Malonyl-[acyl-carrier protein] <=> 3-Oxodecanoyl-[acp] + CO2 + Acyl-carrier protein (R04960, EC 2.3.1.179, 2.3.1.85). Catalysed by fatty acid synthase, animal type: FASN; 3-oxoacyl-[acyl-carrier-protein] synthase II: OXSM.
(14) 3-Oxodecanoyl-[acp] <=> (3R)-3-Hydroxydecanoyl-[acyl-carrier protein]. (3R)-3-Hydroxydecanoyl-[acyl-carrier protein] + NADP+ <=> 3-Oxodecanoyl-[acp] + NADPH (R04534, EC 2.3.1.85, 1.1.1.-). Catalysed by fatty acid synthase, animal type: FASN; carbonyl reductase 4 / 3-oxoacyl-[acyl-carrier protein] reductase beta subunit: CBR4.
(15) (3R)-3-Hydroxydecanoyl-[acyl-carrier protein] <=> trans-Dec-2-enoyl-[acp]. (3R)-3-Hydroxydecanoyl-[acyl-carrier protein] <=> trans-Dec-2-enoyl-[acp] + H2O (R04535, EC 2.3.1.85). Catalysed by fatty acid synthase, animal type: FASN.
(16) trans-Dec-2-enoyl-[acp] <=> Decanoyl-[acp]. Decanoyl-[acp] + NADP+ <=> trans-Dec-2-enoyl-[acp] + NADPH + H+ (R04962, EC 2.3.1.85, 1.3.1.-). Catalysed by fatty acid synthase, animal type: FASN; mitochondrial enoyl-[acyl-carrier protein] reductase / trans-2-enoyl-CoA reductase: MECR.
(17) Decanoyl-[acp] + Malonyl-[acyl-carrier protein] <=> 3-Oxododecanoyl-[acp]. Decanoyl-[acp] + Malonyl-[acyl-carrier protein] <=> 3-Oxododecanoyl-[acp] + CO2 + Acyl-carrier protein (R04963, EC 2.3.1.179, 2.3.1.85). Catalysed by fatty acid synthase, animal type: FASN; 3-oxoacyl-[acyl-carrier-protein] synthase II: OXSM.
(18) 3-Oxododecanoyl-[acp] <=> (3R)-3-Hydroxydodecanoyl-[acyl-carrier protein]. (3R)-3-Hydroxydodecanoyl-[acyl-carrier protein] + NADP+ <=> 3-Oxododecanoyl-[acp] + NADPH + H+ (R04964, EC 2.3.1.85, 1.1.1.-). Catalysed by fatty acid synthase, animal type: FASN; carbonyl reductase 4 / 3-oxoacyl-[acyl-carrier protein] reductase beta subunit: CBR4.
(19) (3R)-3-Hydroxydodecanoyl-[acyl-carrier protein] <=> trans-Dodec-2-enoyl-[acp]. (3R)-3-Hydroxydodecanoyl-[acyl-carrier protein] <=> trans-Dodec-2-enoyl-[acp] + H2O (R04965, EC 2.3.1.85). Catalysed by fatty acid synthase, animal type: FASN.
(20) trans-Dodec-2-enoyl-[acp] <=> Dodecanoyl-[acyl-carrier protein]. Dodecanoyl-[acyl-carrier protein] + NADP+ <=> trans-Dodec-2-enoyl-[acp] + NADPH + H+ (R04725, EC 2.3.1.85, 1.3.1.-). Catalysed by fatty acid synthase, animal type: FASN; mitochondrial enoyl-[acyl-carrier protein] reductase / trans-2-enoyl-CoA reductase: MECR.
(21) Dodecanoyl-[acyl-carrier protein] + Malonyl-[acyl-carrier protein] <=> 3-Oxotetradecanoyl-[acp]. Dodecanoyl-[acyl-carrier protein] + Malonyl-[acyl-carrier protein] <=> 3-Oxotetradecanoyl-[acp] + CO2 + Acyl-carrier protein (R04726, EC 2.3.1.179, 2.3.1.85). Catalysed by fatty acid synthase, animal type: FASN; 3-oxoacyl-[acyl-carrier-protein] synthase II: OXSM.
(22) 3-Oxotetradecanoyl-[acp] <=> (3R)-3-Hydroxytetradecanoyl-[acyl-carrier protein]. (3R)-3-Hydroxytetradecanoyl-[acyl-carrier protein] + NADP+ <=> 3-Oxotetradecanoyl-[acp] + NADPH + H+ (R04566, EC 2.3.1.85, 1.1.1.-). Catalysed by fatty acid synthase, animal type: FASN; carbonyl reductase 4 / 3-oxoacyl-[acyl-carrier protein] reductase beta subunit: CBR4.
(23) (3R)-3-Hydroxytetradecanoyl-[acyl-carrier protein] <=> trans-Tetradec-2-enoyl-[acp]. (3R)-3-Hydroxytetradecanoyl-[acyl-carrier protein] <=> trans-Tetradec-2-enoyl-[acp] + H2O (R04568, EC 2.3.1.85). Catalysed by fatty acid synthase, animal type: FASN.
(24) trans-Tetradec-2-enoyl-[acp] <=> Tetradecanoyl-[acp]. Tetradecanoyl-[acp] + NADP+ <=> trans-Tetradec-2-enoyl-[acp] + NADPH + H+ (R04967, EC 2.3.1.85, 1.3.1.-). Catalysed by fatty acid synthase, animal type: FASN; mitochondrial enoyl-[acyl-carrier protein] reductase / trans-2-enoyl-CoA reductase: MECR.
(25) Tetradecanoyl-[acp] + Malonyl-[acyl-carrier protein] <=> 3-Oxohexadecanoyl-[acp]. Tetradecanoyl-[acp] + Malonyl-[acyl-carrier protein] <=> 3-Oxohexadecanoyl-[acp] + CO2 + Acyl-carrier protein (R04968, EC 2.3.1.179, 2.3.1.85). Catalysed by fatty acid synthase, animal type: FASN; 3-oxoacyl-[acyl-carrier-protein] synthase II: OXSM.
(26) 3-Oxohexadecanoyl-[acp] <=> (3R)-3-Hydroxypalmitoyl-[acyl-carrier protein]. (3R)-3-Hydroxypalmitoyl-[acyl-carrier protein] + NADP+ <=> 3-Oxohexadecanoyl-[acp] + NADPH + H+ (R04543, EC 2.3.1.85, 1.1.1.-). Catalysed by fatty acid synthase, animal type: FASN; carbonyl reductase 4 / 3-oxoacyl-[acyl-carrier protein] reductase beta subunit: CBR4.
(27) (3R)-3-Hydroxypalmitoyl-[acyl-carrier protein] <=> trans-Hexadec-2-enoyl-[acp]. (3R)-3-Hydroxypalmitoyl-[acyl-carrier protein] <=> trans-Hexadec-2-enoyl-[acp] + H2O (R04544, EC 2.3.1.85). Catalysed by fatty acid synthase, animal type: FASN.
(28) trans-Hexadec-2-enoyl-[acp] <=> Hexadecanoyl-[acp]. Hexadecanoyl-[acp] + NADP+ <=> trans-Hexadec-2-enoyl-[acp] + NADPH + H+ (R04970, EC 2.3.1.85, 1.3.1.-). Catalysed by fatty acid synthase, animal type: FASN; mitochondrial enoyl-[acyl-carrier protein] reductase / trans-2-enoyl-CoA reductase: MECR.

[beta-Oxidation (module M00087, complete in this genome)]
(1) Palmitoyl-CoA <=> trans-Hexadec-2-enoyl-CoA. Palmitoyl-CoA + FAD <=> trans-Hexadec-2-enoyl-CoA + FADH2 (R01279, EC 1.3.3.6, 1.3.8.7, 1.3.8.8). Catalysed by acyl-CoA oxidase: ACOX1 (102104224), ACOX3 (102108066); acyl-CoA dehydrogenase: 102108551, ACADM (102111183); long-chain-acyl-CoA dehydrogenase: ACADL (102106512).
(2) trans-Hexadec-2-enoyl-CoA <=> (S)-3-Hydroxyhexadecanoyl-CoA. (S)-3-Hydroxyhexadecanoyl-CoA <=> trans-Hexadec-2-enoyl-CoA + H2O (R04738, EC 4.2.1.17). Catalysed by enoyl-CoA hydratase: ECHS1 (102107261); enoyl-CoA hydratase / 3-hydroxyacyl-CoA dehydrogenase / 3,2-trans-enoyl-CoA isomerase: EHHADH (102112202); enoyl-CoA hydratase / long-chain 3-hydroxyacyl-CoA dehydrogenase: HADHA (102103703).
(3) (S)-3-Hydroxyhexadecanoyl-CoA <=> 3-Oxopalmitoyl-CoA. (S)-3-Hydroxyhexadecanoyl-CoA + NAD+ <=> 3-Oxopalmitoyl-CoA + NADH + H+ (R04737, EC 1.1.1.211, 1.1.1.35). Catalysed by 3-hydroxyacyl-CoA dehydrogenase: HADH (102109282); enoyl-CoA hydratase / 3-hydroxyacyl-CoA dehydrogenase / 3,2-trans-enoyl-CoA isomerase: EHHADH; enoyl-CoA hydratase / long-chain 3-hydroxyacyl-CoA dehydrogenase: HADHA.
(4) 3-Oxopalmitoyl-CoA <=> Tetradecanoyl-CoA + Acetyl-CoA. Tetradecanoyl-CoA + Acetyl-CoA <=> CoA + 3-Oxopalmitoyl-CoA (R03991, EC 2.3.1.16). Catalysed by acetyl-CoA acyltransferase 2: ACAA2 (102099098); acetyl-CoA acyltransferase: HADHB (102103886); acetyl-CoA acyltransferase 1: ACAA1 (102108642).
(5) Tetradecanoyl-CoA <=> trans-Tetradec-2-enoyl-CoA. Tetradecanoyl-CoA + FAD <=> trans-Tetradec-2-enoyl-CoA + FADH2 (R03990, EC 1.3.3.6, 1.3.8.7, 1.3.8.8). Catalysed by acyl-CoA oxidase: ACOX1, ACOX3; acyl-CoA dehydrogenase: 102108551, ACADM; long-chain-acyl-CoA dehydrogenase: ACADL.
(6) trans-Tetradec-2-enoyl-CoA <=> (S)-3-Hydroxytetradecanoyl-CoA. (S)-3-Hydroxytetradecanoyl-CoA <=> trans-Tetradec-2-enoyl-CoA + H2O (R04740, EC 4.2.1.17). Catalysed by enoyl-CoA hydratase: ECHS1; enoyl-CoA hydratase / 3-hydroxyacyl-CoA dehydrogenase / 3,2-trans-enoyl-CoA isomerase: EHHADH; enoyl-CoA hydratase / long-chain 3-hydroxyacyl-CoA dehydrogenase: HADHA.
(7) (S)-3-Hydroxytetradecanoyl-CoA <=> 3-Oxotetradecanoyl-CoA. (S)-3-Hydroxytetradecanoyl-CoA + NAD+ <=> 3-Oxotetradecanoyl-CoA + NADH (R04739, EC 1.1.1.211, 1.1.1.35). Catalysed by 3-hydroxyacyl-CoA dehydrogenase: HADH; enoyl-CoA hydratase / 3-hydroxyacyl-CoA dehydrogenase / 3,2-trans-enoyl-CoA isomerase: EHHADH; enoyl-CoA hydratase / long-chain 3-hydroxyacyl-CoA dehydrogenase: HADHA.
(8) 3-Oxotetradecanoyl-CoA <=> Lauroyl-CoA + Acetyl-CoA. Lauroyl-CoA + Acetyl-CoA <=> CoA + 3-Oxotetradecanoyl-CoA (R03858, EC 2.3.1.16). Catalysed by acetyl-CoA acyltransferase 2: ACAA2; acetyl-CoA acyltransferase: HADHB; acetyl-CoA acyltransferase 1: ACAA1.
(9) Lauroyl-CoA <=> 2-trans-Dodecenoyl-CoA. Lauroyl-CoA + FAD <=> 2-trans-Dodecenoyl-CoA + FADH2 (R03857, EC 1.3.3.6, 1.3.8.7, 1.3.8.8). Catalysed by acyl-CoA oxidase: ACOX1, ACOX3; acyl-CoA dehydrogenase: 102108551, ACADM; long-chain-acyl-CoA dehydrogenase: ACADL.
(10) 2-trans-Dodecenoyl-CoA <=> (S)-3-Hydroxydodecanoyl-CoA. (S)-3-Hydroxydodecanoyl-CoA <=> 2-trans-Dodecenoyl-CoA + H2O (R04170, EC 4.2.1.17). Catalysed by enoyl-CoA hydratase: ECHS1; enoyl-CoA hydratase / 3-hydroxyacyl-CoA dehydrogenase / 3,2-trans-enoyl-CoA isomerase: EHHADH; enoyl-CoA hydratase / long-chain 3-hydroxyacyl-CoA dehydrogenase: HADHA.
(11) (S)-3-Hydroxydodecanoyl-CoA <=> 3-Oxododecanoyl-CoA. (S)-3-Hydroxydodecanoyl-CoA + NAD+ <=> 3-Oxododecanoyl-CoA + NADH + H+ (R04741, EC 1.1.1.211, 1.1.1.35). Catalysed by 3-hydroxyacyl-CoA dehydrogenase: HADH; enoyl-CoA hydratase / 3-hydroxyacyl-CoA dehydrogenase / 3,2-trans-enoyl-CoA isomerase: EHHADH; enoyl-CoA hydratase / long-chain 3-hydroxyacyl-CoA dehydrogenase: HADHA.
(12) 3-Oxododecanoyl-CoA <=> Decanoyl-CoA + Acetyl-CoA. Decanoyl-CoA + Acetyl-CoA <=> CoA + 3-Oxododecanoyl-CoA (R04742, EC 2.3.1.16). Catalysed by acetyl-CoA acyltransferase 2: ACAA2; acetyl-CoA acyltransferase: HADHB; acetyl-CoA acyltransferase 1: ACAA1.
(13) Decanoyl-CoA <=> trans-Dec-2-enoyl-CoA. Decanoyl-CoA + FAD <=> trans-Dec-2-enoyl-CoA + FADH2 (R04754, EC 1.3.3.6, 1.3.8.7, 1.3.8.8). Catalysed by acyl-CoA oxidase: ACOX1, ACOX3; acyl-CoA dehydrogenase: 102108551, ACADM; long-chain-acyl-CoA dehydrogenase: ACADL.
(14) trans-Dec-2-enoyl-CoA <=> (S)-Hydroxydecanoyl-CoA. (S)-Hydroxydecanoyl-CoA <=> trans-Dec-2-enoyl-CoA + H2O (R04744, EC 4.2.1.17). Catalysed by enoyl-CoA hydratase: ECHS1; enoyl-CoA hydratase / 3-hydroxyacyl-CoA dehydrogenase / 3,2-trans-enoyl-CoA isomerase: EHHADH; enoyl-CoA hydratase / long-chain 3-hydroxyacyl-CoA dehydrogenase: HADHA.
(15) (S)-Hydroxydecanoyl-CoA <=> 3-Oxodecanoyl-CoA. (S)-Hydroxydecanoyl-CoA + NAD+ <=> 3-Oxodecanoyl-CoA + NADH + H+ (R04743, EC 1.1.1.211, 1.1.1.35). Catalysed by 3-hydroxyacyl-CoA dehydrogenase: HADH; enoyl-CoA hydratase / 3-hydroxyacyl-CoA dehydrogenase / 3,2-trans-enoyl-CoA isomerase: EHHADH; enoyl-CoA hydratase / long-chain 3-hydroxyacyl-CoA dehydrogenase: HADHA.
(16) 3-Oxodecanoyl-CoA <=> Octanoyl-CoA + Acetyl-CoA. Octanoyl-CoA + Acetyl-CoA <=> CoA + 3-Oxodecanoyl-CoA (R03778, EC 2.3.1.16). Catalysed by acetyl-CoA acyltransferase 2: ACAA2; acetyl-CoA acyltransferase: HADHB; acetyl-CoA acyltransferase 1: ACAA1.
(17) Octanoyl-CoA <=> trans-Oct-2-enoyl-CoA. Octanoyl-CoA + FAD <=> trans-Oct-2-enoyl-CoA + FADH2 (R03777, EC 1.3.3.6, 1.3.8.7, 1.3.8.8). Catalysed by acyl-CoA oxidase: ACOX1, ACOX3; acyl-CoA dehydrogenase: 102108551, ACADM; long-chain-acyl-CoA dehydrogenase: ACADL.
(18) trans-Oct-2-enoyl-CoA <=> (S)-3-Hydroxyoctanoyl-CoA. (S)-3-Hydroxyoctanoyl-CoA <=> trans-Oct-2-enoyl-CoA + H2O (R04746, EC 4.2.1.17). Catalysed by enoyl-CoA hydratase: ECHS1; enoyl-CoA hydratase / 3-hydroxyacyl-CoA dehydrogenase / 3,2-trans-enoyl-CoA isomerase: EHHADH; enoyl-CoA hydratase / long-chain 3-hydroxyacyl-CoA dehydrogenase: HADHA.
(19) (S)-3-Hydroxyoctanoyl-CoA <=> 3-Oxooctanoyl-CoA. (S)-3-Hydroxyoctanoyl-CoA + NAD+ <=> 3-Oxooctanoyl-CoA + NADH + H+ (R04745, EC 1.1.1.211, 1.1.1.35). Catalysed by 3-hydroxyacyl-CoA dehydrogenase: HADH; enoyl-CoA hydratase / 3-hydroxyacyl-CoA dehydrogenase / 3,2-trans-enoyl-CoA isomerase: EHHADH; enoyl-CoA hydratase / long-chain 3-hydroxyacyl-CoA dehydrogenase: HADHA.
(20) 3-Oxooctanoyl-CoA <=> Hexanoyl-CoA + Acetyl-CoA. Hexanoyl-CoA + Acetyl-CoA <=> CoA + 3-Oxooctanoyl-CoA (R04747, EC 2.3.1.16). Catalysed by acetyl-CoA acyltransferase 2: ACAA2; acetyl-CoA acyltransferase: HADHB; acetyl-CoA acyltransferase 1: ACAA1.
(21) Hexanoyl-CoA <=> trans-Hex-2-enoyl-CoA. Hexanoyl-CoA + FAD <=> trans-Hex-2-enoyl-CoA + FADH2 (R04751, EC 1.3.3.6, 1.3.8.1, 1.3.8.5, 1.3.8.7, 1.3.8.8). Catalysed by acyl-CoA oxidase: ACOX1, ACOX3; butyryl-CoA dehydrogenase: ACADS (102112248); acyl-CoA dehydrogenase: 102108551, ACADM; long-chain-acyl-CoA dehydrogenase: ACADL; short-chain 2-methylacyl-CoA dehydrogenase: ACADSB (102100927).
(22) trans-Hex-2-enoyl-CoA <=> (S)-Hydroxyhexanoyl-CoA. (S)-Hydroxyhexanoyl-CoA <=> trans-Hex-2-enoyl-CoA + H2O (R04749, EC 4.2.1.17). Catalysed by enoyl-CoA hydratase: ECHS1; enoyl-CoA hydratase / 3-hydroxyacyl-CoA dehydrogenase / 3,2-trans-enoyl-CoA isomerase: EHHADH; enoyl-CoA hydratase / long-chain 3-hydroxyacyl-CoA dehydrogenase: HADHA.
(23) (S)-Hydroxyhexanoyl-CoA <=> 3-Oxohexanoyl-CoA. (S)-Hydroxyhexanoyl-CoA + NAD+ <=> 3-Oxohexanoyl-CoA + NADH + H+ (R04748, EC 1.1.1.211, 1.1.1.35). Catalysed by 3-hydroxyacyl-CoA dehydrogenase: HADH; enoyl-CoA hydratase / 3-hydroxyacyl-CoA dehydrogenase / 3,2-trans-enoyl-CoA isomerase: EHHADH; enoyl-CoA hydratase / long-chain 3-hydroxyacyl-CoA dehydrogenase: HADHA.
(24) 3-Oxohexanoyl-CoA <=> Butanoyl-CoA + Acetyl-CoA. Acetyl-CoA + Butanoyl-CoA <=> CoA + 3-Oxohexanoyl-CoA (R01177, EC 2.3.1.16, 2.3.1.9). Catalysed by acetyl-CoA C-acetyltransferase: ACAT1 (102099192), ACAT2 (102105412); acetyl-CoA acyltransferase 2: ACAA2; acetyl-CoA acyltransferase: HADHB; acetyl-CoA acyltransferase 1: ACAA1.
(25) Butanoyl-CoA <=> Crotonoyl-CoA. Butanoyl-CoA + FAD <=> FADH2 + Crotonoyl-CoA (R01175, EC 1.3.3.6, 1.3.8.1, 1.3.8.7). Catalysed by acyl-CoA oxidase: ACOX1, ACOX3; butyryl-CoA dehydrogenase: ACADS; acyl-CoA dehydrogenase: 102108551, ACADM; short-chain 2-methylacyl-CoA dehydrogenase: ACADSB.
(26) Crotonoyl-CoA <=> (S)-3-Hydroxybutanoyl-CoA. (S)-3-Hydroxybutanoyl-CoA <=> Crotonoyl-CoA + H2O (R03026, EC 4.2.1.17). Catalysed by enoyl-CoA hydratase: ECHS1; enoyl-CoA hydratase / 3-hydroxyacyl-CoA dehydrogenase / 3,2-trans-enoyl-CoA isomerase: EHHADH; enoyl-CoA hydratase / long-chain 3-hydroxyacyl-CoA dehydrogenase: HADHA.
(27) (S)-3-Hydroxybutanoyl-CoA <=> Acetoacetyl-CoA. (S)-3-Hydroxybutanoyl-CoA + NAD+ <=> Acetoacetyl-CoA + NADH + H+ (R01975, EC 1.1.1.35). Catalysed by 3-hydroxyacyl-CoA dehydrogenase: HADH; enoyl-CoA hydratase / 3-hydroxyacyl-CoA dehydrogenase / 3,2-trans-enoyl-CoA isomerase: EHHADH.
(28) Acetoacetyl-CoA <=> Acetyl-CoA. 2 Acetyl-CoA <=> CoA + Acetoacetyl-CoA (R00238, EC 2.3.1.16, 2.3.1.9). Catalysed by acetyl-CoA C-acetyltransferase: ACAT1, ACAT2; acetyl-CoA acyltransferase 2: ACAA2; acetyl-CoA acyltransferase: HADHB; acetyl-CoA acyltransferase 1: ACAA1.

[Fatty acid elongation in mitochondria (module M00085, complete in this genome)]
(1) Acyl-CoA + Acetyl-CoA => 3-Oxoacyl-CoA. Acyl-CoA + Acetyl-CoA <=> CoA + 3-Oxoacyl-CoA (R00391, EC 2.3.1.16). Catalysed by acetyl-CoA acyltransferase 2: ACAA2; acetyl-CoA acyltransferase: HADHB.
(2) 3-Oxoacyl-CoA => (3S)-3-Hydroxyacyl-CoA. (3S)-3-Hydroxyacyl-CoA + NAD+ <=> 3-Oxoacyl-CoA + NADH + H+ (R01778, EC 1.1.1.211, 1.1.1.35). Catalysed by 3-hydroxyacyl-CoA dehydrogenase: HADH; enoyl-CoA hydratase / long-chain 3-hydroxyacyl-CoA dehydrogenase: HADHA.
(3) (3S)-3-Hydroxyacyl-CoA => trans-2,3-Dehydroacyl-CoA. (3S)-3-Hydroxyacyl-CoA <=> trans-2,3-Dehydroacyl-CoA + H2O (R02685, EC 4.2.1.17). Catalysed by enoyl-CoA hydratase: ECHS1; enoyl-CoA hydratase / long-chain 3-hydroxyacyl-CoA dehydrogenase: HADHA.
(4) trans-2,3-Dehydroacyl-CoA => Acyl-CoA. Acyl-CoA + NADP+ <=> trans-2,3-Dehydroacyl-CoA + NADPH + H+ (R07162, EC 1.3.1.38). Catalysed by mitochondrial enoyl-[acyl-carrier protein] reductase / trans-2-enoyl-CoA reductase: MECR.
(5) From the substrate of step 1: Butanoyl-CoA + Acetyl-CoA <=> 3-Oxohexanoyl-CoA. Reaction R01177 (ACAT1, ACAT2, ACAA2, HADHB, ACAA1), as in step 24 of module M00087.
(6) 3-Oxohexanoyl-CoA <=> (S)-Hydroxyhexanoyl-CoA. Reaction R04748 (HADH, EHHADH, HADHA), as in step 23 of module M00087.
(7) (S)-Hydroxyhexanoyl-CoA <=> trans-Hex-2-enoyl-CoA. Reaction R04749 (ECHS1, EHHADH, HADHA), as in step 22 of module M00087.
(8) trans-Hex-2-enoyl-CoA <=> Hexanoyl-CoA. trans-Hex-2-enoyl-CoA + NADPH + H+ <=> Hexanoyl-CoA + NADP+ (R06985, EC 1.3.1.38). Catalysed by mitochondrial enoyl-[acyl-carrier protein] reductase / trans-2-enoyl-CoA reductase: MECR.
(9) Hexanoyl-CoA + Acetyl-CoA <=> 3-Oxooctanoyl-CoA. Reaction R04747 (ACAA2, HADHB, ACAA1), as in step 20 of module M00087.
(10) 3-Oxooctanoyl-CoA <=> (S)-3-Hydroxyoctanoyl-CoA. Reaction R04745 (HADH, EHHADH, HADHA), as in step 19 of module M00087.
(11) (S)-3-Hydroxyoctanoyl-CoA <=> trans-Oct-2-enoyl-CoA. Reaction R04746 (ECHS1, EHHADH, HADHA), as in step 18 of module M00087.
(12) trans-Oct-2-enoyl-CoA <=> Octanoyl-CoA. Octanoyl-CoA + NADP+ <=> trans-Oct-2-enoyl-CoA + NADPH + H+ (R03776, EC 1.3.1.38). Catalysed by mitochondrial enoyl-[acyl-carrier protein] reductase / trans-2-enoyl-CoA reductase: MECR.
(13) Octanoyl-CoA + Acetyl-CoA <=> 3-Oxodecanoyl-CoA. Reaction R03778 (ACAA2, HADHB, ACAA1), as in step 16 of module M00087.
(14) 3-Oxodecanoyl-CoA <=> (S)-Hydroxydecanoyl-CoA. Reaction R04743 (HADH, EHHADH, HADHA), as in step 15 of module M00087.
(15) (S)-Hydroxydecanoyl-CoA <=> trans-Dec-2-enoyl-CoA. Reaction R04744 (ECHS1, EHHADH, HADHA), as in step 14 of module M00087.
(16) trans-Dec-2-enoyl-CoA <=> Decanoyl-CoA. Decanoyl-CoA + NADP+ <=> trans-Dec-2-enoyl-CoA + NADPH + H+ (R04753, EC 1.3.1.38). Catalysed by mitochondrial enoyl-[acyl-carrier protein] reductase / trans-2-enoyl-CoA reductase: MECR.
(17) Decanoyl-CoA + Acetyl-CoA <=> 3-Oxododecanoyl-CoA. Reaction R04742 (ACAA2, HADHB, ACAA1), as in step 12 of module M00087.
(18) 3-Oxododecanoyl-CoA <=> (S)-3-Hydroxydodecanoyl-CoA. Reaction R04741 (HADH, EHHADH, HADHA), as in step 11 of module M00087.
(19) (S)-3-Hydroxydodecanoyl-CoA <=> 2-trans-Dodecenoyl-CoA. Reaction R04170 (ECHS1, EHHADH, HADHA), as in step 10 of module M00087.
(20) 2-trans-Dodecenoyl-CoA <=> Lauroyl-CoA. Lauroyl-CoA + NADP+ <=> 2-trans-Dodecenoyl-CoA + NADPH + H+ (R03856, EC 1.3.1.38). Catalysed by mitochondrial enoyl-[acyl-carrier protein] reductase / trans-2-enoyl-CoA reductase: MECR.
(21) Lauroyl-CoA + Acetyl-CoA <=> 3-Oxotetradecanoyl-CoA. Reaction R03858 (ACAA2, HADHB, ACAA1), as in step 8 of module M00087.
(22) 3-Oxotetradecanoyl-CoA <=> (S)-3-Hydroxytetradecanoyl-CoA. Reaction R04739 (HADH, EHHADH, HADHA), as in step 7 of module M00087.
(23) (S)-3-Hydroxytetradecanoyl-CoA <=> trans-Tetradec-2-enoyl-CoA. Reaction R04740 (ECHS1, EHHADH, HADHA), as in step 6 of module M00087.
(24) trans-Tetradec-2-enoyl-CoA <=> Tetradecanoyl-CoA. Tetradecanoyl-CoA + NADP+ <=> trans-Tetradec-2-enoyl-CoA + NADPH + H+ (R03989, EC 1.3.1.38). Catalysed by mitochondrial enoyl-[acyl-carrier protein] reductase / trans-2-enoyl-CoA reductase: MECR.
(25) Tetradecanoyl-CoA + Acetyl-CoA <=> 3-Oxopalmitoyl-CoA. Reaction R03991 (ACAA2, HADHB, ACAA1), as in step 4 of module M00087.
(26) 3-Oxopalmitoyl-CoA <=> (S)-3-Hydroxyhexadecanoyl-CoA. Reaction R04737 (HADH, EHHADH, HADHA), as in step 3 of module M00087.
(27) (S)-3-Hydroxyhexadecanoyl-CoA <=> trans-Hexadec-2-enoyl-CoA. Reaction R04738 (ECHS1, EHHADH, HADHA), as in step 2 of module M00087.
(28) trans-Hexadec-2-enoyl-CoA <=> Palmitoyl-CoA. Palmitoyl-CoA + NADP+ <=> trans-Hexadec-2-enoyl-CoA + NADPH + H+ (R01278, EC 1.3.1.38). Catalysed by mitochondrial enoyl-[acyl-carrier protein] reductase / trans-2-enoyl-CoA reductase: MECR.

[Cholesterol biosynthesis, FPP => cholesterol (module M00101, complete in this genome)]
(1) trans,trans-Farnesyl diphosphate <=> Presqualene diphosphate. 2 trans,trans-Farnesyl diphosphate <=> Diphosphate + Presqualene diphosphate (R00702, EC 2.5.1.21). Catalysed by farnesyl-diphosphate farnesyltransferase: FDFT1 (102102388).
(2) Presqualene diphosphate <=> Squalene. Presqualene diphosphate + NADPH + H+ <=> Diphosphate + Squalene + NADP+ (R02872, EC 2.5.1.21). Catalysed by farnesyl-diphosphate farnesyltransferase: FDFT1.
(3) Squalene <=> (S)-2,3-Epoxysqualene. Squalene + Oxygen + [Reduced NADPH---hemoprotein reductase] <=> (S)-2,3-Epoxysqualene + [Oxidized NADPH---hemoprotein reductase] + H2O (R02874, EC 1.14.14.17). Catalysed by squalene monooxygenase: SQLE (102109574).
(4) (S)-2,3-Epoxysqualene <=> Lanosterol (R03199, EC 5.4.99.7). Catalysed by lanosterol synthase: LSS (102113695).
(5) Lanosterol <=> 4,4-Dimethyl-5alpha-cholesta-8,14,24-trien-3beta-ol. Lanosterol + 3 [Reduced NADPH---hemoprotein reductase] + 3 Oxygen <=> 4,4-Dimethyl-5alpha-cholesta-8,14,24-trien-3beta-ol + Formate + 3 [Oxidized NADPH---hemoprotein reductase] + 4 H2O (R05640, EC 1.14.14.154). Catalysed by sterol 14alpha-demethylase: CYP51A1 (102113235).
(6) 4,4-Dimethyl-5alpha-cholesta-8,14,24-trien-3beta-ol <=> 14-Demethyllanosterol. 14-Demethyllanosterol + NADP+ <=> 4,4-Dimethyl-5alpha-cholesta-8,14,24-trien-3beta-ol + NADPH + H+ (R05639, EC 1.3.1.70). Catalysed by Delta14-sterol reductase: TM7SF2 (102105655); Delta14-sterol reductase (lamin-B receptor): LBR (102109830).
(7) 14-Demethyllanosterol <=> 4alpha-Methylzymosterol-4-carboxylate. 14-Demethyllanosterol + 6 Ferrocytochrome b5 + 3 Oxygen + 6 H+ <=> 4alpha-Methylzymosterol-4-carboxylate + 6 Ferricytochrome b5 + 4 H2O (R07509, EC 1.14.18.9). Catalysed by methylsterol monooxygenase: MSMO1 (102111371).
(8) 4alpha-Methylzymosterol-4-carboxylate <=> 3-Keto-4-methylzymosterol. 4alpha-Methylzymosterol-4-carboxylate + NADP+ <=> 3-Keto-4-methylzymosterol + NADPH + H+ + CO2 (R07494, EC 1.1.1.170). Catalysed by sterol-4alpha-carboxylate 3-dehydrogenase (decarboxylating): NSDHL (102100867).
(9) 3-Keto-4-methylzymosterol <=> 4alpha-Methylzymosterol. 3-Keto-4-methylzymosterol + NADPH + H+ <=> 4alpha-Methylzymosterol + NADP+ (R07495, EC 1.1.1.270). Catalysed by 17beta-estradiol 17-dehydrogenase / 3beta-hydroxysteroid 3-dehydrogenase: HSD17B7 (102107312).
(10) 4alpha-Methylzymosterol <=> 4alpha-Carboxy-5alpha-cholesta-8,24-dien-3beta-ol. 4alpha-Methylzymosterol + 6 Ferrocytochrome b5 + 3 Oxygen + 6 H+ <=> 4alpha-Carboxy-5alpha-cholesta-8,24-dien-3beta-ol + 6 Ferricytochrome b5 + 4 H2O (R12403, EC 1.14.18.9). Catalysed by methylsterol monooxygenase: MSMO1.
(11) 4alpha-Carboxy-5alpha-cholesta-8,24-dien-3beta-ol <=> Zymosterone. 4alpha-Carboxy-5alpha-cholesta-8,24-dien-3beta-ol + NADP+ <=> Zymosterone + NADPH + H+ + CO2 (R12404, EC 1.1.1.170). Catalysed by sterol-4alpha-carboxylate 3-dehydrogenase (decarboxylating): NSDHL.
(12) Zymosterone <=> Zymosterol. Zymosterone + NADPH + H+ <=> Zymosterol + NADP+ (R12405, EC 1.1.1.270). Catalysed by 17beta-estradiol 17-dehydrogenase / 3beta-hydroxysteroid 3-dehydrogenase: HSD17B7.
(13) Zymosterol <=> 5alpha-Cholest-8-en-3beta-ol. Zymosterol + NADPH + H+ <=> 5alpha-Cholest-8-en-3beta-ol + NADP+ (R07498, EC 1.3.1.72). Catalysed by Delta24-sterol reductase: DHCR24 (102110388).
(14) 5alpha-Cholest-8-en-3beta-ol <=> Lathosterol. Lathosterol <=> 5alpha-Cholest-8-en-3beta-ol (R03353, EC 5.3.3.5). Catalysed by cholestenol Delta-isomerase: 102101811.
(15) Lathosterol <=> 7-Dehydrocholesterol. Lathosterol + 2 Ferrocytochrome b5 + Oxygen + 2 H+ <=> 7-Dehydrocholesterol + 2 Ferricytochrome b5 + 2 H2O (R07215, EC 1.14.19.20). Catalysed by Delta7-sterol 5-desaturase: SC5D (102109366).
(16) 7-Dehydrocholesterol <=> Cholesterol. Cholesterol + NAD+ <=> 7-Dehydrocholesterol + NADH + H+ (R01451, EC 1.3.1.21). Catalysed by 7-dehydrocholesterol reductase: DHCR7 (102100206). Alternatively: Cholesterol + NADP+ <=> 7-Dehydrocholesterol + NADPH + H+ (R01456, EC 1.3.1.21). Catalysed by 7-dehydrocholesterol reductase: DHCR7.

[N-glycan precursor biosynthesis (module M00055, complete in this genome)]
(1) Dolichyl phosphate <=> N-Acetyl-D-glucosaminyldiphosphodolichol. UDP-N-acetyl-alpha-D-glucosamine + Dolichyl phosphate <=> UMP + N-Acetyl-D-glucosaminyldiphosphodolichol (R05969, EC 2.7.8.15). Catalysed by UDP-N-acetylglucosamine--dolichyl-phosphate N-acetylglucosaminephosphotransferase: DPAGT1 (102112771).
(2) N-Acetyl-D-glucosaminyldiphosphodolichol <=> N,N'-Chitobiosyldiphosphodolichol. UDP-N-acetyl-D-glucosamine + N-Acetyl-D-glucosaminyldiphosphodolichol <=> UDP + N,N'-Chitobiosyldiphosphodolichol (R05970, EC 2.4.1.141). Catalysed by beta-1,4-N-acetylglucosaminyltransferase: 102106691, 102109190; beta-1,4-N-acetylglucosaminyltransferase: ALG14 (102102676).
(3) N,N'-Chitobiosyldiphosphodolichol <=> (GlcNAc)2 (Man)1 (PP-Dol)1. GDP-D-mannose + N,N'-Chitobiosyldiphosphodolichol <=> GDP + G00003 (R05972, EC 2.4.1.142). Catalysed by beta-1,4-mannosyltransferase: ALG1 (102110968).
(4) (GlcNAc)2 (Man)1 (PP-Dol)1 <=> (GlcNAc)2 (Man)2 (PP-Dol)1. GDP-D-mannose + G00003 <=> GDP + G00004 (R05973, EC 2.4.1.132). Catalysed by alpha-1,3/alpha-1,6-mannosyltransferase: ALG2 (102103653).
